Model Exported from COBRA Toolbox (hongzhonglu/yeast_GEM_multi_omics_analysis): Histidine metabolism
Organism: Saccharomyces cerevisiae S288C
11 reactions and 8 genes.

- ATP + PRPP -> 5-phosphoribosyl-ATP + diphosphate in the cytoplasm. ATP phosphoribosyltransferase, encoded by HIS1.
- 5-phosphoribosyl-ATP + H2O -> 1-(5-phosphoribosyl)-5'-AMP + diphosphate + H+ in the cytoplasm. phosphoribosyl-ATP pyrophosphatase, encoded by HIS4.
- 1-(5-phosphoribosyl)-5'-AMP + H2O -> 1-(5-phospho-D-ribosyl)-5-[(5-phospho-D-ribosylamino)methylideneamino]imidazole-4-carboxamide in the cytoplasm. phosphoribosyl-AMP cyclohydrolase, encoded by HIS4.
- 1-(5-phospho-D-ribosyl)-5-[(5-phospho-D-ribosylamino)methylideneamino]imidazole-4-carboxamide -> 5-[(5-phospho-1-deoxy-D-ribulos-1-ylamino)methylideneamino]-1-(5-phospho-D-ribosyl)imidazole-4-carboxamide in the cytoplasm. 1-(5-phosphoribosyl)-5-[(5-phosphoribosylamino)methylideneamino)imidazole-4-carboxamide isomerase, encoded by HIS6.
- 5-[(5-phospho-1-deoxy-D-ribulos-1-ylamino)methylideneamino]-1-(5-phospho-D-ribosyl)imidazole-4-carboxamide + L-glutamine -> AICAR + D-erythro-1-(imidazol-4-yl)glycerol 3-phosphate + H+ + L-glutamate in the cytoplasm. Imidazole-glycerol-3-phosphate synthase, encoded by HIS7.
- D-erythro-1-(imidazol-4-yl)glycerol 3-phosphate -> 3-(imidazol-4-yl)-2-oxopropyl dihydrogen phosphate + H2O in the cytoplasm. imidazoleglycerol-phosphate dehydratase, encoded by HIS3.
- 3-(imidazol-4-yl)-2-oxopropyl dihydrogen phosphate + L-glutamate -> 2-oxoglutarate + L-histidinol phosphate in the cytoplasm. histidinol-phosphate transaminase, encoded by HIS5.
- H2O + L-histidinol phosphate -> L-histidinol + phosphate in the cytoplasm. histidinol-phosphatase, encoded by HIS2.
- H2O + L-histidinol + 2 NAD -> 3 H+ + L-histidine + 2 NADH in the cytoplasm. histidinol dehydrogenase, encoded by HIS4.
- H2O + raffinose -> D-fructose + melibiose in the cytoplasm. raffinose invertase, no gene assigned. model.S(612,2007) curated (PR #222)
- H2O + NAD + Imidazole-4-acetaldehyde <-> 2 H+ + NADH + Imidazole-4-acetate in the cytoplasm. Imidazole acetaldehyde:NAD+ oxidoreductase, encoded by HFD1. added after new annotation (PR #142) | model.S(601,3660) curated (PR #222)